Glyoxylate and dicarboxylate metabolism in Bacillus cereus AH1272
Subsystem of AGORA2 Bacillus cereus AH1272, a genome-scale metabolic model of Bacillus cereus AH1272, version 2.01. It holds 13 reactions and 25 genes.

1. 2-Hydroxy-3-oxoadipate glyoxylate-lyase (carboxylating) (2H3OGL)
   2-Hydroxy-3-oxoadipate + CO2 <-> 2-Oxoglutarate + glyoxylate + H+  (cytosol)
   Genes: BCERE0029_RS22535 or WP_001059207.1

2. glu-L[c]:ferredoxin oxidoreductase (transaminating) (GLFRDO), EC 1.4.7.1
   Oxidized ferredoxin + 2 L-glutamate <-> 2-Oxoglutarate + Reduced ferredoxin + L-glutamine  (cytosol)
   Genes: 526993.3.1480_5.peg

3. Glyoxylate Oxidase (GLXO1)
   glyoxylate + H2O + NAD+ -> 2 H+ + NADH + oxalate(2-)  (cytosol)
   Genes: BCERE0029_RS06170 or BCERE0029_RS16275 or WP_000716489.1 or WP_000028361.1 or BCERE0029_RS16075

4. Glyoxylate synthase, reversible (GLXS), EC 2.3.3.9
   CoA + H+ + L-malate <-> Acetyl-CoA + glyoxylate + H2O  (cytosol)
   Genes: 526993.3.4876_44.peg

5. Glycolate dehydrogenase (NAD) (GLYCLTDx), EC 1.1.1.26
   glyoxylate + H+ + NADH -> glycolate + NAD+  (cytosol)
   Genes: ((BCERE0029_RS06660 or BCERE0029_RS23130) and (BCERE0029_RS06660 or BCERE0029_RS23130)) or (BCERE0029_RS06660 or BCERE0029_RS23130)

6. Glycolate oxidase (GLYCTO1), EC 1.1.3.15
   glycolate + O2 -> glyoxylate + Hydrogen peroxide  (cytosol)
   Genes: WP_000209685.1 or (unknown gene and BCERE0029_RS06485)

7. Glycolate Dehydrogenase (NADP) (GLYCLTDy), EC 1.1.1.79
   glyoxylate + H+ + NADPH -> glycolate + NADP+  (cytosol)
   Genes: (BCERE0029_RS23130 or BCERE0029_RS06660) and (BCERE0029_RS06660 or BCERE0029_RS23130)

8. (R)-3-Hydroxybutanoyl-CoA:NADP+ oxidoreductase (3HBCOAOX)
   (R)-3-hydroxybutanoyl-CoA(4-) + NADP+ <-> Acetoacetyl-CoA + H+ + NADPH  (cytosol)
   Genes: (WP_000250406.1 or BCERE0029_RS06385) or (WP_000250406.1 or BCERE0029_RS06385)

9. Formate Dehydrogenase (FDH), EC 1.2.1.2
   Formate + NAD+ -> CO2 + NADH  (cytosol)
   Genes: (BCERE0029_RS02815 or BCERE0029_RS28170) or (BCERE0029_RS28155 or BCERE0029_RS02820)

10. Phosphoglycolate Phosphatase (PGLYCP), EC 3.1.3.18
   2-phosphonatoglycolate(3-) + H2O -> glycolate + phosphate  (cytosol)
   Genes: BCERE0029_RS10545 or WP_000278473.1

11. (R,R)-tartrate carboxy-lyase (D-glycerate-forming) (TARCGLYL), EC 4.1.1.73
   H+ + L-tartrate <-> CO2 + D-glycerate  (cytosol)
   Genes: WP_001229809.1 or BCERE0029_RS09755 or BCERE0029_RS09770

12. tartronate semialdehyde reductase, NADP (TRSARry), EC 1.1.1.60
   2-Hydroxy-3-oxopropanoate + H+ + NADPH <-> D-glycerate + NADP+  (cytosol)
   Genes: BCERE0029_RS19015 or BCERE0029_RS19015

13. tartronate semialdehyde reductase irreversible (TRSAR)
   2-Hydroxy-3-oxopropanoate + H+ + NADH -> D-glycerate + NAD+  (cytosol)
   Genes: BCERE0029_RS19015 or BCERE0029_RS19015